Terpenoid backbone biosynthesis in an organism or community that the file does not name
Subsystem of SRR9220387.asm1 (Gibbons-Lab/2021_microbiome_course_data), a genome-scale metabolic model of an organism or community that the file does not name. It holds 6 reactions and 4 genes.
The model file names no subsystems; reactions are grouped by the subsystem or pathway that their identifiers have in BiGG, VMH, KEGG or MetaCyc, so a group may be only a fragment of its pathway.

- 2-C-methyl-D-erythritol 2,4-cyclodiphosphate + Reduced ferredoxin + H+ ⇌ Oxidized ferredoxin + 1-hydroxy-2-methyl-2-(E)-butenyl 4-diphosphate + H2O in the cytosol. MECDPDH4E, encoded by k141_89_238.
- 1-hydroxy-2-methyl-2-(E)-butenyl 4-diphosphate + H+ + NADPH → Dimethylallyl diphosphate + H2O + NADP+ in the cytosol. 1-hydroxy-2-methyl-2-(E)-butenyl 4-diphosphate reductase (dmpp) (EC 1.17.1.2), encoded by k141_44_108.
- 1-hydroxy-2-methyl-2-(E)-butenyl 4-diphosphate + H+ + NADPH → H2O + Isopentenyl diphosphate + NADP+ in the cytosol. 1-hydroxy-2-methyl-2-(E)-butenyl 4-diphosphate reductase (ipdp) (EC 1.17.1.2), encoded by k141_44_108.
- Geranylgeranyl diphosphate + Isopentenyl diphosphate → All trans Pentaprenyl diphosphate + Diphosphate in the cytosol. Geranylgeranyltranstransferase (EC 2.5.1.81), encoded by k141_152_213 or k141_97_33.
- Isopentenyl diphosphate + All trans Pentaprenyl diphosphate → All trans Hexaprenyl diphosphate + Diphosphate in the cytosol. Trans pentaprenyltranstransferase (EC 2.5.1.-), encoded by k141_152_213.
- 2-C-methyl-D-erythritol 2,4-cyclodiphosphate + NADPH → 1-hydroxy-2-methyl-2-(E)-butenyl 4-diphosphate + H2O + NADP+ in the cytosol. 2C-methyl-D-erythritol 2,4 cyclodiphosphate dehydratase, encoded by k141_89_238.

Genes: k141_44_108, k141_152_213, k141_97_33, k141_89_238